Organism: Mus musculus
Category: Metabolic

## Description
A triglyceride (TG, triacylglycerol, TAG, or triacylglyceride) is an ester derived from glycerol and three fatty acids. Triglycerides are the main constituents of body fat in humans and other animals, as well as vegetable fat. They are also present in the blood to enable the bidirectional transference of adipose fat and blood glucose from the liver, and are a major component of human skin oils (Wikipedia). De novo biosynthesis of triglycerides is also known as the phosphatidic acid pathway, and it is mainly associated with the liver and adipose tissue. All membrane-localized enzymes are coloured dark green in the image. First, dihydroxyacetone phosphate (or glycerone phosphate) from glycolysis is used by the cytosolic enzyme glycerol-3-phosphate dehydrogenase [NAD(+)] to synthesize sn-glycerol 3-phosphate. Second, the mitochondrial outer membrane enzyme glycerol-3-phosphate acyltransferase esterifies an acyl-group to the sn-1 position of sn-glycerol 3-phosphate to form 1-acyl-sn-glycerol 3-phosphate (lysophosphatidic acid or LPA). The next three steps are localized to the endoplasmic reticulum membrane. The enzyme 1-acyl-sn-glycerol-3-phosphate acyltransferase converts LPA into phosphatidic acid (1,2-diacyl-sn-glycerol 3-phosphate) by esterifying an acyl-group to the sn-2 position of the glycerol backbone. Next, magnesium-dependent phosphatidate phosphatase catalyzes the conversion of phosphatidic acid into diacylglycerol. Last, the enzyme diacylglycerol O-acyltransferase synthesizes triacylglycerol from diacylglycerol and a fatty acyl-CoA.

## Reactions
1. NADH + Dihydroxyacetone phosphate + Hydrogen Ion => NAD + Glycerol 3-phosphate; enzyme: Glycerol-3-phosphate dehydrogenase [NAD(+)], cytoplasmic (Gpd1)
2. Isoheneicosanoyl-CoA + Glycerol 3-phosphate => Coenzyme A + LPA(i-21:0/0:0); enzyme: Glycerol-3-phosphate acyltransferase 1, mitochondrial (Gpam)
3. Transport: LPA(i-21:0/0:0) [Mitochondrial Outer Membrane] => LPA(i-21:0/0:0) [Endoplasmic Reticulum Membrane]
4. LPA(i-21:0/0:0) + Tetradecanoyl-CoA => Coenzyme A + PA(i-21:0/14:0); enzyme: 1-acyl-sn-glycerol-3-phosphate acyltransferase beta (Agpat2)
5. Water + PA(i-21:0/14:0) => DG(i-21:0/14:0/0:0) + Phosphate; enzyme: Phosphatidate phosphatase LPIN1 (Lpin1)
6. DG(i-21:0/14:0/0:0) + Anteisoheptadecanoyl-CoA => Coenzyme A + TG(i-21:0/14:0/a-17:0); enzyme: Diacylglycerol O-acyltransferase 1 (Dgat1)

## Linked pathways
Glycolysis via Dihydroxyacetone phosphate

## Proteins
Diacylglycerol O-acyltransferase 1 (Dgat1, Q9Z2A7); Glycerol-3-phosphate acyltransferase 1, mitochondrial (Gpam, Q61586); Phosphatidate phosphatase LPIN1 (Lpin1, Q91ZP3); 1-acyl-sn-glycerol-3-phosphate acyltransferase beta (Agpat2, Q8K3K7); Glycerol-3-phosphate dehydrogenase [NAD(+)], cytoplasmic (Gpd1, P13707)

## Metabolites
Anteisoheptadecanoyl-CoA; Coenzyme A; DG(i-21:0/14:0/0:0); Dihydroxyacetone phosphate; Glycerol 3-phosphate; Hydrogen Ion; Isoheneicosanoyl-CoA; LPA(i-21:0/0:0); NAD; NADH; PA(i-21:0/14:0); Phosphate; TG(i-21:0/14:0/a-17:0); Tetradecanoyl-CoA; Water

Pathway: De Novo Triacylglycerol Biosynthesis TG(i-21:0/14:0/a-17:0) (SMP0104008, PW105048)